GCA_003479805.1 (dienerlab/2026_strain_course): glyphosate degradation III
Organism: an organism or community that the file does not name
3 reactions and 1 gene.

1. diphosphate phosphohydrolase, EC 3.6.1.1
   H2O + PPi => 2 Phosphate + H+  (cytosol)
   Genes: QUHV01000002_1_37
   KEGG R00004; MetaNetX MNXR100808

2. Triphosphate phosphohydrolase, EC 3.6.1.1
   H2O + Triphosphate => PPi + Phosphate + H+  (cytosol)
   Genes: QUHV01000002_1_37
   KEGG R00138; MetaNetX MNXR103069

3. GMP:diphosphate 5-phospho-alpha-D-ribosyltransferase, EC 2.4.2.22
   PRPP + Guanine => PPi + H+ + GMP  (cytosol)
   KEGG R01229; MetaNetX MNXR100409